AGORA2 Klebsiella oxytoca 10 5248: Pyrimidine catabolism
Organism: Klebsiella oxytoca 10 5248
14 reactions and 13 genes.
Reactions are grouped by the subsystem they have in other AGORA2 strains.

- 3-Ureidoisobutyrate + Water + 2 proton -> D-3-Amino-isobutanoate + Carbon dioxide + Ammonium in the cytoplasm. Beta-Ureidopropionase (D-3-Amino-Isobutanoate Forming), encoded by HMPREF9692_RS17070 or HMPREF9692_RS27655 or HMPREF9692_RS16695. MetaNetX MNXR96346.
- cytosine + Water + proton -> Ammonium + uracil in the cytoplasm. Cytosine Deaminase (EC 3.5.4.1), encoded by HMPREF9692_RS16380 or HMPREF9692_RS26600. Rhea 20608; KEGG R00974; MetaNetX MNXR96927.
- hydrogenphosphate + Uridine <-> alpha-D-Ribose 1-phosphate + uracil in the cytoplasm. Pyrimidine-Nucleoside Phosphorylase (Uracil) (EC 2.4.2.2, 2.4.2.3), encoded by HMPREF9692_RS24120. Rhea 24391; KEGG R01876; MetaNetX MNXR103377.
- dUTP + Water -> dUMP + proton + Diphosphate in the cytoplasm. DUTP Diphosphatase (EC 3.6.1.-, 3.6.1.23, 3.6.1.9), encoded by HMPREF9692_RS25375. Rhea 10251; KEGG R02100; MetaNetX MNXR97822.
- dUMP + Water -> Deoxyuridine + hydrogenphosphate in the cytoplasm. 5-Nucleotidase (dUMP) (EC 3.1.3.5, 3.1.3.89), encoded by HMPREF9692_RS23590 or HMPREF9692_RS17580 or HMPREF9692_RS03200 or HMPREF9692_RS21190. Rhea 29358; KEGG R02102; MetaNetX MNXR102028.
- 5-Methylcytosine + Water + proton -> Ammonium + Thymine in the cytoplasm. 5-Methylcytosine aminohydrolase (EC 3.5.4.1), encoded by HMPREF9692_RS16380 or HMPREF9692_RS26600. MetaNetX MNXR83288.
- hydrogenphosphate + Thymidine <-> 2-Deoxy-D-ribose 1-phosphate + Thymine in the cytoplasm. Thymidine Phosphorylase (EC 2.4.2.2, 2.4.2.4), encoded by HMPREF9692_RS20580. KEGG R01570; MetaNetX MNXR104887.
- Water + UMP -> hydrogenphosphate + Uridine in the cytoplasm. 5-Nucleotidase (UMP) (EC 3.1.3.5), encoded by HMPREF9692_RS23590 or HMPREF9692_RS17580. Rhea 29362; KEGG R00963; MetaNetX MNXR102032.
- dCMP + Water -> Deoxycytidine + hydrogenphosphate in the cytoplasm. 5-Nucleotidase (dCMP) (EC 3.1.3.5, 3.1.3.89), encoded by HMPREF9692_RS17580 or HMPREF9692_RS23590. Rhea 29366; KEGG R01664; MetaNetX MNXR102033.
- Deoxycytidine + Water + proton -> Deoxyuridine + Ammonium in the cytoplasm. Deoxycytidine Deaminase (EC 3.5.4.5), encoded by HMPREF9692_RS06205. Rhea 13436; KEGG R02485; MetaNetX MNXR97207.
- CMP + Water -> Cytidine + hydrogenphosphate in the cytoplasm. 5-Nucleotidase (CMP) (EC 3.1.3.5, 3.1.3.91), encoded by HMPREF9692_RS17580 or HMPREF9692_RS23590. Rhea 29370; KEGG R00511; MetaNetX MNXR102034.
- Cytidine + Water + proton -> Ammonium + Uridine in the cytoplasm. Cytidine Deaminase (EC 3.5.4.5), encoded by HMPREF9692_RS06205. Rhea 16072; KEGG R01878; MetaNetX MNXR97039.
- dTMP + Water -> hydrogenphosphate + Thymidine in the cytoplasm. 5-Nucleotidase (dTMP) (EC 3.1.3.35, 3.1.3.5, 3.1.3.89), encoded by HMPREF9692_RS23590 or HMPREF9692_RS17580. Rhea 11083; KEGG R01569; MetaNetX MNXR102035.
- N-carbamoyl-beta-alaninate + Water + 2 proton -> beta-alanine + Carbon dioxide + Ammonium in the cytoplasm. B-Ureidopropionase (EC 3.5.1.6), encoded by HMPREF9692_RS16695 or HMPREF9692_RS27655 or HMPREF9692_RS17070. KEGG R00905; MetaNetX MNXR96347.